Cardiolipin Biosynthesis CL(20:2(11Z,14Z)/22:5(4Z,7Z,10Z,13Z,16Z)/20:3(11Z,14Z,17Z)/18:4(6Z,9Z,12Z,15Z)) (SMP0340066)

Organism: Mus musculus
Category: Metabolite Pathway / Metabolic

Summary:
Cardiolipin (CL) is an important component of the inner mitochondrial membrane where it constitutes about 20% of the total lipid composition. It is essential for the optimal function of numerous enzymes that are involved in mitochondrial energy metabolism (Wikipedia). Cardiolipin biosynthesis occurs mainly in the mitochondria, but there also exists an alternative synthesis route for CDP-diacylglycerol that takes place in the endoplasmic reticulum. This second route may supplement this pathway. All membrane-localized enzymes are coloured dark green in the image. First, dihydroxyacetone phosphate (or glycerone phosphate) from glycolysis is used by the cytosolic enzyme glycerol-3-phosphate dehydrogenase [NAD(+)] to synthesize sn-glycerol 3-phosphate. Second, the mitochondrial outer membrane enzyme glycerol-3-phosphate acyltransferase esterifies an acyl-group to the sn-1 position of sn-glycerol 3-phosphate to form 1-acyl-sn-glycerol 3-phosphate (lysophosphatidic acid or LPA). Third, the enzyme 1-acyl-sn-glycerol-3-phosphate acyltransferase converts LPA into phosphatidic acid (PA or 1,2-diacyl-sn-glycerol 3-phosphate) by esterifying an acyl-group to the sn-2 position of the glycerol backbone. PA is then transferred to the inner mitochondrial membrane to continue cardiolipin synthesis. Fourth, magnesium-dependent phosphatidate cytidylyltransferase catalyzes the conversion of PA into CDP-diacylglycerol. Fifth, CDP-diacylglycerol--glycerol-3-phosphate 3-phosphatidyltransferase synthesizes phosphatidylglycerophosphate (PGP). Sixth, phosphatidylglycerophosphatase and protein-tyrosine phosphatase dephosphorylates PGP to form phosphatidylglycerol (PG). Last, cardiolipin synthase catalyzes the synthesis of cardiolipin by transferring a phosphatidyl group from a second CDP-diacylglycerol to PG. It requires a divalent metal cation cofactor.

References:
PMID 3027100, PMID 3755721, PMID 3015943, PMID 1721057, PMID 16682971, PMID 16141072